One subsystem of SRR22360836_bin.2 (ParkinsonLab/Chicken_microbiome), a genome-scale metabolic model of an organism or community that the file does not name: 4 reactions and 4 genes.

- Phosphate + Acetyl-CoA ⇌ CoA + Acetylphosphate in the cytosol. acetyl-CoA:phosphate acetyltransferase (EC 2.3.1.8), encoded by k141_102730_8135_7146.
- ATP + Acetate ⇌ ADP + Acetylphosphate in the cytosol. ATP:acetate phosphotransferase (EC 2.7.2.1), encoded by k141_102730_5835_4651 or k141_102730_7119_5938.
- NADP + 5-10-Methylenetetrahydrofolate ⇌ NADPH + 5-10-Methenyltetrahydrofolate in the cytosol. 5,10-methylenetetrahydrofolate:NADP+ oxidoreductase (EC 1.5.1.5), encoded by k141_58478_4052_3222.
- H2O + 5-10-Methenyltetrahydrofolate ⇌ H+ + 10-Formyltetrahydrofolate in the cytosol. 5,10-Methenyltetrahydrofolate 5-hydrolase(decyclizing) (EC 3.5.4.9), encoded by k141_58478_4052_3222.

Genes: k141_102730_8135_7146, k141_102730_5835_4651, k141_102730_7119_5938, k141_58478_4052_3222

Subsystem: purine nucleobases degradation II (anaerobic)